One subsystem of GCF_022132425.1 (pascalaldo/bigg_models_data), a genome-scale metabolic model of an organism or community that the file does not name: 5 reactions and 4 genes.
The model file names no subsystems; reactions are grouped by the subsystem or pathway that their identifiers have in BiGG, VMH, KEGG or MetaCyc, so a group may be only a fragment of its pathway.

- 3-Hydroxypropanal + H+ + NADH ⇌ 1,3-Propanediol + NAD+ in the cytosol. 1,3-propanediol dehydrogenase (EC 1.1.1.202), encoded by CLOINNGCF_022132425_17875.
- Myo-Inositol + NAD+ → 2-Inosose + H+ + NADH in the cytosol. Inositol 2-dehydrogenase (EC 1.1.1.18), encoded by CLOINNGCF_022132425_14220.
- Acetoacetate + Succinyl-CoA ⇌ Acetoacetyl-CoA + Succinate in the cytosol. 3-oxoacid CoA-transferase (Succinyl-CoA: acetoacetate) (EC 2.8.3.5), no gene assigned.
- 2 H+ [periplasm] + Menaquinone 8 [cytosol] + Succinate [cytosol] → Fumarate [cytosol] + 2 H+ [cytosol] + Menaquinol 8 [cytosol]. Fumarate reductase / succinate dehydrogenase (irreversible) (periplasmic, membrane potential dissipating), encoded by CLOINNGCF_022132425_03090.
- ATP + Phosphate + Pyruvate → AMP + H+ + Phosphoenolpyruvate + Diphosphate in the cytosol. Pyruvate,phosphate dikinase. (EC 2.7.9.1), encoded by CLOINNGCF_022132425_07680.

Genes: CLOINNGCF_022132425_17875, CLOINNGCF_022132425_03090, CLOINNGCF_022132425_14220, CLOINNGCF_022132425_07680

Subsystem: Central Metabolism